Clostridioides_9 (cgj-tang/MAMBO_MCMC_run): genome-scale metabolic model of an organism or community that the file does not name
File Clostridioides_9.xml in the GitHub repository cgj-tang/MAMBO_MCMC_run.

The model has 1113 reactions, 1055 metabolites and 822 genes. Metabolites by compartment: cytosol_0 941, extracellular_0 114.
The model file names no subsystems; reactions are grouped by the subsystem or pathway that their identifiers have in BiGG, VMH, KEGG or MetaCyc, so a group may be only a fragment of its pathway.

Subsystems (reactions, genes):
- Reactions with no subsystem: 358, 232
- Transport: 121, 183
- Exchange and demand reactions: 117, 0
- Purine metabolism: 50, 39
- Pyrimidine metabolism: 44, 44
- Porphyrin and chlorophyll metabolism: 39, 23
- Glycine, serine and threonine metabolism: 19, 26
- Fatty acid biosynthesis: 18, 6
- Arginine and proline metabolism: 16, 21
- Glycolysis / Gluconeogenesis: 15, 28
- Cysteine and methionine metabolism: 13, 13
- Alanine, aspartate and glutamate metabolism: 12, 25
- Amino sugar and nucleotide sugar metabolism: 12, 10
- Folate biosynthesis: 12, 8
- Nicotinate and nicotinamide metabolism: 12, 10
- Ubiquinone and other terpenoid-quinone biosynthesis: 12, 6
- Phenylalanine, tyrosine and tryptophan biosynthesis: 11, 14
- Pentose phosphate pathway: 11, 17
- Pantothenate and CoA biosynthesis: 11, 9
- Histidine metabolism: 10, 14
- Lysine biosynthesis: 10, 13
- Terpenoid backbone biosynthesis: 10, 5
- Valine, leucine and isoleucine biosynthesis: 9, 6
- One carbon pool by folate: 9, 6
- Pyruvate metabolism: 9, 14
- Starch and sucrose metabolism: 9, 16
- Vitamin B6 metabolism: 7, 5
- Riboflavin metabolism: 7, 4
- Glyoxylate and dicarboxylate metabolism: 7, 9
- Pentose and glucuronate interconversions: 6, 10
- Thiamine metabolism: 6, 6
- Butanoate metabolism: 6, 7
- Glycerophospholipid metabolism: 6, 5
- Fatty acid elongation: 6, 3
- Lysine degradation: 5, 8
- Fructose and mannose metabolism: 5, 8
- Peptidoglycan biosynthesis: 5, 4
- Galactose metabolism: 4, 11
- Citrate cycle (TCA cycle): 4, 3
- Nitrogen metabolism: 4, 3
- Phenylalanine metabolism: 3, 8
- D-Glutamine and D-glutamate metabolism: 3, 3
- Methane metabolism: 3, 5
- Propanoate metabolism: 3, 5
- Synthesis and degradation of ketone bodies: 2, 3
- Biosynthesis of siderophore group nonribosomal peptides: 2, 3
- superpathway of chorismate metabolism: 2, 1
- D-Alanine metabolism: 2, 2
- beta-Alanine metabolism: 2, 1
- Glycerolipid metabolism: 2, 8
- Glutathione metabolism: 2, 8
- Carbon fixation in photosynthetic organisms: 2, 6
- long-chain fatty acid activation: 2, 1
- Steroid biosynthesis: 2, 0
- Taurine and hypotaurine metabolism: 1, 1
- Lipoic acid metabolism: 1, 2
- arsenic detoxification (mammals): 1, 1
- S-adenosyl-L-methionine cycle I: 1, 1
- Selenocompound metabolism: 1, 1
- ophiobolin F biosynthesis: 1, 1
- catechol degradation to beta-ketoadipate: 1, 1
- superpathway of (Kdo)2-lipid A biosynthesis: 1, 2
- superpathway of phospholipid biosynthesis I (bacteria): 1, 2
- Tyrosine metabolism: 1, 1
- ATP biosynthesis: 1, 10
- sedoheptulose bisphosphate bypass: 1, 2
- Tryptophan metabolism: 1, 1
- superpathway of methylglyoxal degradation: 1, 1
- aerobic respiration I (cytochrome c): 1, 2
- molybdenum cofactor biosynthesis: 1, 1
- Cyanoamino acid metabolism: 1, 1
- Valine, leucine and isoleucine degradation: 1, 1
- Phosphonate and phosphinate metabolism: 1, 1
- L-lysine biosynthesis I: 1, 4
- Biotin metabolism: 1, 1
- superpathway of histidine, purine, and pyrimidine biosynthesis: 1, 3
- Benzoate degradation: 1, 1
- Fatty Acid Degradation: 1, 3
- (aminomethyl)phosphonate degradation: 1, 1
- Naphthalene degradation: 1, 1
- acetoin degradation: 1, 1
- aminopropanol phosphate biosynthesis II: 1, 0
- Tropane, piperidine and pyridine alkaloid biosynthesis: 1, 0
- superpathway of ergosterol biosynthesis I: 1, 0
- poly(ribitol phosphate) wall teichoic acid biosynthesis I (B. subtilis): 1, 0
- L-isoleucine degradation I: 1, 0
- enterobacterial common antigen biosynthesis: 1, 0
- L-leucine degradation I: 1, 0

Biomass reaction GramPositiveBiomass auto biomass: 37.16 H2O + 41.2914 ATP + 0.00793966 NAD + 0.00793966 NADP + 0.00793966 CoA + 0.00793966 FAD + 0.00793966 Pyridoxal phosphate + 0.00793966 S-Adenosyl-L-methionine + 0.261005 L-Glutamate + 0.00793966 Heme + 0.00793966 Mn2+ + 0.409331 Glycine + 0.00793966 Zn2+ + 0.267561 L-Alanine + 0.0424026 GTP + 0.323695 L-Lysine + 0.148326 L-Aspartate + 0.00793966 GSH + 0.00793966 Sulfate + 0.193398 L-Arginine + 0.0261242 CTP + 0.261005 L-Glutamine + 0.216753 L-Serine + 0.00793966 TPP + 0.00793966 Cu2+ + 0.113498 L-Methionine + 0.0282247 UTP + 0.00793966 Ca2+ + 0.0544956 L-Tryptophan + 0.176189 L-Phenylalanine + 0.11104 L-Tyrosine + 0.056954 L-Cysteine + 0.00793966 Tetrahydrofolate + 0.00793966 Cl- + 0.34746 L-Leucine + 0.0191176 dATP + 0.00793966 Putrescine + 0.0819482 L-Histidine + 0.161028 L-Proline + 0.148326 L-Asparagine + 0.00793966 Co2+ + 0.307716 L-Valine + 0.186842 L-Threonine + 0.00793966 Calomide + 0.00793966 10-Formyltetrahydrofolate + 0.00793966 K+ + 0.00793966 Riboflavin + 0.00776168 dGTP + 0.00793966 Mg + 0.00793966 Spermidine + 0.270429 L-Isoleucine + 0.00793966 5-Methyltetrahydrofolate + 0.00776168 dCTP + 0.0191176 TTP + 0.00793966 Siroheme + 0.00180606 Bactoprenyl diphosphate + 0.00793966 Fe2+ + 0.00793966 fe3 + 0.00180606 tcam + 0.00793966 ACP + 0.00793966 2-Demethylmenaquinone 8 + 0.00793966 Menaquinone 8 + 0.00858713 phosphatidylethanolamine dioctadecanoyl + 0.00858713 Phosphatidylglycerol dioctadecanoyl + 0.00793966 Ubiquinone-8 + 0.00180606 Peptidoglycan polymer (n subunits) + 0.00180606 glycerol teichoic acid (n=45), linked, unsubstituted + 0.00180606 glycerol teichoic acid (n=45), linked, D-ala substituted + 0.00180606 glycerol teichoic acid (n=45), linked, glucose substituted + 0.00858713 Diisoheptadecanoylphosphatidylethanolamine + 0.00858713 Dianteisoheptadecanoylphosphatidylethanolamine + 0.00858713 Diisoheptadecanoylphosphatidylglycerol + 0.00858713 Dianteisoheptadecanoylphosphatidylglycerol + 0.00180606 Stearoyllipoteichoic acid (n=24), linked, unsubstituted + 0.00180606 Isoheptadecanoyllipoteichoic acid (n=24), linked, unsubstituted + 0.00180606 Anteisoheptadecanoyllipoteichoic acid (n=24), linked, unsubstituted + 0.00180606 Stearoyllipoteichoic acid (n=24), linked, glucose substituted + 0.00180606 Isoheptadecanoyllipoteichoic acid (n=24), linked, glucose substituted + 0.00180606 Anteisoheptadecanoyllipoteichoic acid (n=24), linked, glucose substituted + 0.00180606 Stearoyllipoteichoic acid (n=24), linked, N-acetyl-D-glucosamine + 0.00180606 Isoheptadecanoyllipoteichoic acid (n=24), linked, N-acetyl-D-glucosamine + 0.00180606 Anteisoheptadecanoyllipoteichoic acid (n=24), linked, N-acetyl-D-glucosamine + 0.00180606 Stearoyllipoteichoic acid (n=24), linked, D-alanine substituted + 0.00180606 Isoheptadecanoyllipoteichoic acid (n=24), linked, D-alanine substituted + 0.00180606 Anteisoheptadecanoyllipoteichoic acid (n=24), linked, D-alanine substituted + 0.00858713 Stearoylcardiolipin (B. subtilis) + 0.00858713 Isoheptadecanoylcardiolipin (B. subtilis) + 0.00858713 Anteisoheptadecanoylcardiolipin (B. subtilis) + Protein biosynthesis + DNA replication + RNA transcription => 41.257 ADP + 41.2491 Phosphate + 0.184905 PPi + 41.257 H+ + 0.00793966 Dimethylbenzimidazole + 0.00793966 Cobinamide + Biomass + 0.00793966 apo-ACP + 0.00722423 Peptidoglycan polymer (n-1 subunits)